Folate Metabolism in Wolbachia endosymbiont of Trichogramma pretiosum wTpre
Subsystem of EMBL GEMs Wolbachia endosymbiont of Trichogramma pretiosum wTpre, a genome-scale metabolic model of Wolbachia endosymbiont of Trichogramma pretiosum wTpre. It holds 5 reactions and 2 genes.
The model file names no subsystems; reactions are grouped by the subsystem or pathway that their identifiers have in BiGG, VMH, KEGG or MetaCyc, so a group may be only a fragment of its pathway.

1. Dihydrofolate reductase (DHFOR2)
   7,8-Dihydrofolate + NADP+ ⇌ NADPH + Folate  (cytosol)
   Genes: WP_068652065.1

2. Formate-tetrahydrofolate ligase (FTHFLi), EC 6.3.4.3
   ATP + Formate + 5,6,7,8-Tetrahydrofolate → 10-Formyltetrahydrofolate + ADP + Phosphate  (cytosol)
   Genes: WP_068652297.1

3. Methenyltetrahydrofolate cyclohydrolase (MTHFC), EC 3.5.4.9
   H2O + 5,10-Methenyltetrahydrofolate ⇌ 10-Formyltetrahydrofolate + H+  (cytosol)
   Genes: WP_068652297.1

4. Glycolaldehyde dehydrogenase (GCALDD), EC 1.2.1.21
   Glycolaldehyde + H2O + NAD+ → Glycolate + 2 H+ + NADH  (cytosol)

5. Methylenetetrahydrofolate dehydrogenase (NADP) (MTHFD), EC 1.5.1.5
   5,10-Methylenetetrahydrofolate + NADP+ ⇌ 5,10-Methenyltetrahydrofolate + NADPH  (cytosol)
   Genes: WP_068652297.1